One subsystem of A. niger genome-scale model (spabinger/memosys), a genome-scale metabolic model of Saccharomyces cerevisiae: 5 reactions.

1. Indoleamine 2,3-dioxygenases, Tryptophan 2,3-dioxygenase, EC 1.13.11.11
   Oxygen + L-Tryptophan => L-Formylkynurenine  (cytoplasm)

2. Kynurenine formamidase (formamidase), EC 3.5.1.49
   L-Formylkynurenine + Water => Formate + L-Kynurenine  (cytoplasm)

3. Kynureninase, EC 3.7.1.3
   Water + L-Kynurenine => L-Alanine + Anthranilate  (cytoplasm)

4. anthranilate 3-monooxygenase (deaminating), EC 1.14.13.35
   Anthranilate + NADPH + Oxygen <=> 2,3-dihydroxybenzoate + NADP+ + Ammonia  (cytoplasm)

5. 2,3-Dihydroxybenzoate carboxylyase (dhbD), EC 4.1.1.46
   2,3-dihydroxybenzoate => Catechol + Carbon dioxide  (cytoplasm)

Subsystem: Tryptophan degradation